AGORA2 Salmonella enterica subsp enterica serovar Newport str CVM 19449: Urea cycle
Organism: Salmonella enterica subsp enterica serovar Newport str CVM 19449
8 reactions and 21 genes.

1. N-acetylglutamate synthase, EC 2.3.1.1
   Acetyl-CoA + L-glutamate => N-acetyl-L-glutamate(2-) + CoA + H+  (cytosol)
   Genes: 796736.3.3804_1.peg

2. Acetylornithine deacetylase, reversible, EC 3.5.1.14, 3.5.1.16
   N(2)-acetyl-L-ornithine + H2O <=> Acetate + Ornithine  (cytosol)
   Genes: 796736.3.2111_14.peg or 796736.3.3998.peg or 796736.3.4411_10.peg

3. Glycine Amidinotransferase, Cytosolic, EC 2.1.4.1
   L-arginine + Glycine <=> guanidinoacetic acid + Ornithine  (cytosol)
   Genes: WP_000130175.1 or SEEN449_RS26980 or WP_001072436.1 or SEEN449_RS30375 or SEEN449_RS32200

4. ornithine carbamoyltransferase, EC 2.1.3.3
   Carbamoyl phosphate + Ornithine <=> L-citrulline + H+ + phosphate  (cytosol)
   Genes: 796736.3.1551_21.peg or 796736.3.1557_21.peg

5. Ornithine Decarboxylase, EC 4.1.1.17
   H+ + Ornithine => CO2 + Putrescine  (cytosol)
   Genes: (WP_001292402.1 or SEEN449_RS42215 or SEEN449_RS28790 or WP_000839735.1) or (SEEN449_RS24375 or SEEN449_RS41675 or WP_000056590.1 or WP_000132307.1)

6. Spermidine Synthase, EC 2.5.1.16
   S-Adenosylmethioninamine + Putrescine => 5-Methylthioadenosine + H+ + Spermidine  (cytosol)
   Genes: SEEN449_RS29925

7. N-acetyl-g-glutamyl-phosphate reductase, EC 1.2.1.38
   2-acetamido-5-oxopentanoate + NADP+ + phosphate <=> N-acetyl-L-gamma-glutamyl phosphate(3-) + H+ + NADPH  (cytosol)
   Genes: 796736.3.1442.peg

8. L-Glutamate 5-Semialdehyde Dehydratase (Spontaneous)
   L-Glutamate 5-semialdehyde => 1-Pyrroline-5-carboxylate + H2O + H+  (cytosol)

Genes: 796736.3.3804_1.peg, 796736.3.2111_14.peg, 796736.3.3998.peg, 796736.3.4411_10.peg, 796736.3.1442.peg, WP_000130175.1, SEEN449_RS26980, WP_001072436.1, SEEN449_RS30375, SEEN449_RS32200, 796736.3.1551_21.peg, 796736.3.1557_21.peg, WP_001292402.1, SEEN449_RS42215, SEEN449_RS28790, WP_000839735.1, SEEN449_RS24375, SEEN449_RS41675, WP_000056590.1, WP_000132307.1, SEEN449_RS29925